One subsystem of 1950481.0 (lanl/friendlyNets), a genome-scale metabolic model of Bacteroidales bacterium UBA3300: 9 reactions and 9 genes.
The model file names no subsystems; reactions are grouped by the subsystem or pathway that their identifiers have in BiGG, VMH, KEGG or MetaCyc, so a group may be only a fragment of its pathway.

- 5-Methyltetrahydrofolate + NADP <-> 5-10-Methylenetetrahydrofolate + NADPH + H+ in the cytosol. 5-methyltetrahydrofolate:NADP+ oxidoreductase (EC 1.5.1.20), encoded by MDA3823444.1.
- NADP + 5-10-Methylenetetrahydrofolate <-> 5-10-Methenyltetrahydrofolate + NADPH in the cytosol. 5,10-methylenetetrahydrofolate:NADP+ oxidoreductase (EC 1.5.1.5), encoded by MDA3822066.1.
- H2O + 5-10-Methenyltetrahydrofolate <-> 10-Formyltetrahydrofolate + H+ in the cytosol. 5,10-Methenyltetrahydrofolate 5-hydrolase(decyclizing) (EC 3.5.4.9), encoded by MDA3822066.1.
- NH3 + 5-10-Methenyltetrahydrofolate -> 5-Formiminotetrahydrofolate + 2 H+ in the cytosol. 5-Formiminotetrahydrofolate ammonia-lyase (cyclizing) (EC 4.3.1.4), encoded by MDA3821467.1.
- N-Formyl-GAR + 2 H+ + Tetrahydrofolate <-> GAR + H2O + 5-10-Methenyltetrahydrofolate in the cytosol. rxn03005 (EC 2.1.2.2), encoded by MDA3823298.1.
- H2O + 5-10-Methenyltetrahydrofolate <-> 5-Formyltetrahydrofolate + H+ in the cytosol. S-Aminomethyldihydrolipoylprotein:(6S)-tetrahydrofolate aminomethyltransferase (ammonia-forming) (EC 2.1.2.10), encoded by MDA3821436.1 or MDA3824309.1 or MDA3821913.1.
- Folate + NADPH + H+ -> Dihydrofolate + NADP in the cytosol. Dihydrofolate:NADP+ oxidoreductase (EC 1.5.1.3), no gene assigned.
- NADPH + H+ + Dihydrofolate -> NADP + Tetrahydrofolate in the cytosol. 5,6,7,8-Tetrahydrofolate:NADP+ oxidoreductase (EC 1.5.1.3), no gene assigned.
- ATP + Formate + Tetrahydrofolate -> ADP + Phosphate + 10-Formyltetrahydrofolate in the cytosol. Formate:tetrahydrofolate ligase (ADP-forming) (EC 6.3.4.3), encoded by MDA3822050.1 or MDA3821852.1.

Genes: MDA3823444.1, MDA3822066.1, MDA3821467.1, MDA3822050.1, MDA3821852.1, MDA3823298.1, MDA3821436.1, MDA3824309.1, MDA3821913.1

Subsystem: One carbon pool by folate